AGORA2 Aeromonas dhakensis SSU: Nitrogen metabolism
Organism: Aeromonas dhakensis SSU
3 reactions and 3 genes.

- H2O + NAD+ + Ammonium ⇌ 2 H+ + Hydroxylamine + NADH in the cytosol. NADH:hydroxylamine oxidoreductase, encoded by WP_005303657.1 or HMPREF1171_RS12110.
- NADH + 2 Nitric oxide + 2 O2 → H+ + NAD+ + 2 Nitrate in the cytosol. nitric oxide dioxygenase (EC 1.14.12.17), encoded by 1073377.4.4228_87.peg.
- NADPH + 2 Nitric oxide + 2 O2 → H+ + NADP+ + 2 Nitrate in the cytosol. nitric oxide dioxygenase (EC 1.14.12.17), encoded by 1073377.4.4228_87.peg.